One subsystem of KBase model GCF_001705565.1, a genome-scale metabolic model of Xanthomonas fragariae: 9 reactions and 7 genes.
The model file names no subsystems; reactions are grouped by the subsystem or pathway that their identifiers have in BiGG, VMH, KEGG or MetaCyc, so a group may be only a fragment of its pathway.

reaction | equation | compartment | EC | gene rule | PMID
Nicotinamide ribonucleotide phosphohydrolase | H2O + Nicotinamide ribonucleotide -> Phosphate + N-Ribosylnicotinamide | cytosol | 3.1.3.5 | BER92_RS08365 | -
nicotinamide-D-ribonucleotide:diphosphate phospho-alpha-D-ribosyltransferase | PPi + Nicotinamide ribonucleotide <-> PRPP + Nicotinamide | cytosol | 2.4.2.12 | BER92_RS02840 | -
Nicotinate-nucleotide:pyrophosphate phosphoribosyltransferase (carboxylating) | H+ + PRPP + Quinolinate -> CO2 + PPi + Nicotinate ribonucleotide | cytosol | 2.4.2.19 | BER92_RS07365 | -
Nicotinate D-ribonucleotide phosphohydrolase | H2O + Nicotinate ribonucleotide -> Phosphate + Nicotinate D-ribonucleoside | cytosol | 3.1.3.5 | BER92_RS08365 | -
ATP:nicotinamide-nucleotide adenylyltransferase | ATP + Nicotinate ribonucleotide <-> PPi + Deamido-NAD | cytosol | 2.7.7.1, 2.7.7.18 | BER92_RS12805 | -
Deamido-NAD+:L-glutamine amido-ligase (AMP-forming) | H2O + ATP + L-Glutamine + Deamido-NAD -> NAD + PPi + AMP + L-Glutamate + 2 H+ | cytosol | 6.3.5.1 | BER92_RS03945 | -
deamido-NAD+:ammonia ligase (AMP-forming) | ATP + NH3 + Deamido-NAD -> NAD + PPi + AMP + 2 H+ | cytosol | 6.3.1.5, 6.3.5.1 | BER92_RS03945 | -
Nicotinate D-ribonucleotide:diphosphate phosphoribosyltransferase | PPi + Nicotinate ribonucleotide <-> PRPP + Niacin | cytosol | 2.4.2.11 | BER92_RS04445 | -
ATP:NAD+ 2'-phosphotransferase | ATP + NAD <-> NADP + ADP + H+ | cytosol | 2.7.1.23 | BER92_RS08360 | -

Genes: BER92_RS08365, BER92_RS03945, BER92_RS07365, BER92_RS02840, BER92_RS12805, BER92_RS04445, BER92_RS08360

Subsystem: Nicotinate and nicotinamide metabolism